L_lactis_NZ9000 (DriesClose/Validation-PaRMMoSaHN): (R)- and (S)-3-hydroxybutanoate biosynthesis (engineered)
Organism: an organism or community that the file does not name
12 reactions and 3 genes.

1. Acetyl-CoA:acetyl-CoA C-acetyltransferase, EC 2.3.1.16, 2.3.1.9
   2 Acetyl-CoA ⇌ CoA + Acetoacetyl-CoA  (cytosol)
   Genes: KDHFCO_04870
   KEGG R00238; MetaNetX MNXR95194

2. (R)-3-Hydroxybutanoyl-CoA:NADP+ oxidoreductase, EC 1.1.1.36
   H+ + NADPH + Acetoacetyl-CoA → NADP + (R)-3-Hydroxybutanoyl-CoA  (cytosol)
   Genes: KDHFCO_09250
   KEGG R01977; MetaNetX MNXR107256

3. (S)-3-Hydroxybutanoyl-CoA:NADP+ oxidoreductase, EC 1.1.1.36
   2 H+ + NADPH + Acetoacetyl-CoA → NADP + 3-Hydroxybutanoyl-CoA  (cytosol)
   Genes: KDHFCO_09250
   KEGG R05576; MetaNetX MNXR109694

4. 3_Hydroxybutyryl_CoA_reductase, EC 1.1.1.36
   NAD + M_3_Hydroxybutyryl_CoA ⇌ 2 H+ + NADH + Acetoacetyl-CoA  (cytosol)
   Genes: KDHFCO_09250

5. butanoyl-CoA:acetyl-CoA C-butanoyltransferase, EC 2.3.1.9, 2.3.1.16
   Acetyl-CoA + Butyryl-CoA ⇌ CoA + 3-Oxohexanoyl-CoA  (cytosol)
   Genes: KDHFCO_04870
   KEGG R01177; MetaNetX MNXR95196

6. (3R)-3-Hydroxyacyl-CoA:NADP+ oxidoreductase, EC 1.1.1.36
   H+ + NADPH + 3-Oxohexanoyl-CoA ⇌ NADP + (R)-Hydroxyhexanoyl-CoA  (cytosol)
   Genes: KDHFCO_09250

7. (3R)-3-Hydroxyacyl-CoA:NADP+ oxidoreductase, EC 1.1.1.36
   NADP + (R)-3-Hydroxyacyl-CoA ⇌ H+ + NADPH + 3-Oxoacyl-CoA  (cytosol)
   Genes: KDHFCO_09250
   KEGG R01779; MetaNetX MNXR107165

8. (3R)-3-Hydroxyacyl-CoA:NADP+ oxidoreductase, EC 1.1.1.36
   H+ + NADPH + 3-Oxodecanoyl-CoA ⇌ NADP + (R)-Hydroxydecanoyl-CoA  (cytosol)
   Genes: KDHFCO_09250

9. (R)-Hydroxyacyl-CoA:NADP oxidoreductase, EC 1.1.1.36
   H+ + NADPH + 3-Oxododecanoyl-CoA ⇌ NADP + (R)-3-Hydroxydodecanoyl-CoA  (cytosol)
   Genes: KDHFCO_09250

10. (3R)-3-Hydroxyacyl-CoA:NADP+ oxidoreductase, EC 1.1.1.36
   H+ + NADPH + 3-Oxotetradecanoyl-CoA ⇌ NADP + (R)-3-hydroxytetradecanoyl-coa  (cytosol)
   Genes: KDHFCO_09250

11. (3R)-3-Hydroxyacyl-CoA:NADP+ oxidoreductase, EC 1.1.1.36
   H+ + NADPH + 3-Oxooctanoyl-CoA ⇌ NADP + (R)-Hydroxyoctanoyl-CoA  (cytosol)
   Genes: KDHFCO_09250

12. 3-Hydroxy-2-methylpropanoate:NAD+ oxidoreductase, EC 1.1.1.31
   NAD + (2R)-3-hydroxy-2-methylpropanoate ⇌ H+ + NADH + (2S)-2-methyl-3-oxopropanoate  (cytosol)
   Genes: KDHFCO_12975